One subsystem of Path2Models BMID000000141195, a genome-scale metabolic model of Borrelia bissettii (strain DN127): 2 reactions and 3 genes.
The model assigns no subsystems; reactions are grouped by the KEGG pathway of their KEGG reaction, so a group may be only a fragment of its pathway. Arrows are two-way because the pipeline did not curate directions.

- CoA + 3-oxohexanoyl-CoA ⇌ acetyl-CoA(4-) + butanoyl-CoA in the intracellular. butanoyl-CoA:acetyl-CoA C-butanoyltransferase (EC 2.3.1.155, 2.3.1.16, 2.3.1.9), encoded by BbiDN127_0108.
- H2O + palmitoyl-CoA ⇌ H(+) + palmitate + CoA in the intracellular. Palmitoyl-CoA hydrolase (EC 3.1.2.2, 3.1.2.22), encoded by BbiDN127_0136 or BbiDN127_0597.

Genes: BbiDN127_0108, BbiDN127_0136, BbiDN127_0597

Subsystem: Fatty acid elongation